De Novo Triacylglycerol Biosynthesis TG(20:2(11Z,14Z)/18:0/22:6(4Z,7Z,10Z,13Z,16Z,19Z)) (SMP0034579, PW035481)

Organism: Homo sapiens
Category: Metabolite Pathway / Metabolic

Summary:
A triglyceride (TG, triacylglycerol, TAG, or triacylglyceride) is an ester derived from glycerol and three fatty acids. Triglycerides are the main constituents of body fat in humans and other animals, as well as vegetable fat. They are also present in the blood to enable the bidirectional transference of adipose fat and blood glucose from the liver, and are a major component of human skin oils. (Wikipedia) De novo biosynthesis of triglycerides is also known as the phosphatidic acid pathway, and it is mainly associated with the liver and adipose tissue. All membrane-localized enzymes are coloured dark green in the image. First, dihydroxyacetone phosphate (or glycerone phosphate) from glycolysis is used by the cytosolic enzyme glycerol-3-phosphate dehydrogenase [NAD(+)] to synthesize sn-glycerol 3-phosphate. Second, the mitochondrial outer membrane enzyme glycerol-3-phosphate acyltransferase esterifies an acyl-group to the sn-1 position of sn-glycerol 3-phosphate to form 1-acyl-sn-glycerol 3-phosphate (lysophosphatidic acid or LPA). The next three steps are localized to the endoplasmic reticulum membrane. The enzyme 1-acyl-sn-glycerol-3-phosphate acyltransferase converts LPA into phosphatidic acid (1,2-diacyl-sn-glycerol 3-phosphate) by esterifying an acyl-group to the sn-2 position of the glycerol backbone. Next, magnesium-dependent phosphatidate phosphatase catalyzes the conversion of phosphatidic acid into diacylglycerol. Last, the enzyme diacylglycerol O-acyltransferase synthesizes triacylglycerol from diacylglycerol and a fatty acyl-CoA.

Proteins:
Glycerol-3-phosphate acyltransferase 1, mitochondrial (GPAM, Q9HCL2); Glycerol-3-phosphate dehydrogenase [NAD(+)], cytoplasmic (GPD1, P21695); 1-acyl-sn-glycerol-3-phosphate acyltransferase alpha (AGPAT1, Q99943); Diacylglycerol O-acyltransferase 1 (DGAT1, O75907); Phosphatidate phosphatase LPIN1 (LPIN1, Q14693)

Metabolites:
Coenzyme A; DG(20:2(11Z,14Z)/18:0/0:0); Dihydroxyacetone phosphate; Docosahexaenoyl-CoA; Eicosadienoyl-CoA; Glycerol 3-phosphate; Hydrogen Ion; LPA(20:2(11Z,14Z)/0:0); NAD; NADH; PA(20:2(11Z,14Z)/18:0); Phosphate; Stearoyl-CoA; TG(20:2(11Z,14Z)/18:0/22:6(4Z,7Z,10Z,13Z,16Z,19Z)); Water

Steps:
1. NADH + Dihydroxyacetone phosphate + Hydrogen Ion => NAD + Glycerol 3-phosphate; enzyme: Glycerol-3-phosphate dehydrogenase [NAD(+)], cytoplasmic (GPD1)
2. Eicosadienoyl-CoA + Glycerol 3-phosphate => Coenzyme A + LPA(20:2(11Z,14Z)/0:0); enzyme: Glycerol-3-phosphate acyltransferase 1, mitochondrial (GPAM)
3. Stearoyl-CoA + LPA(20:2(11Z,14Z)/0:0) => Coenzyme A + PA(20:2(11Z,14Z)/18:0); enzyme: 1-acyl-sn-glycerol-3-phosphate acyltransferase alpha (AGPAT1)
4. Water + PA(20:2(11Z,14Z)/18:0) => DG(20:2(11Z,14Z)/18:0/0:0) + Phosphate; enzyme: Phosphatidate phosphatase LPIN1 (LPIN1)
5. Docosahexaenoyl-CoA + DG(20:2(11Z,14Z)/18:0/0:0) => Coenzyme A + TG(20:2(11Z,14Z)/18:0/22:6(4Z,7Z,10Z,13Z,16Z,19Z)); enzyme: Diacylglycerol O-acyltransferase 1 (DGAT1)

Linked pathways:
Glycolysis via Dihydroxyacetone phosphate

References:
PMID 18238778, PMID 21873652, PMID 16214399, PMID 8944226, PMID 24549054, PMID 7772607, PMID 14702039, PMID 17974005